Glutathione metabolism in an organism or community that the file does not name
Subsystem of cv_C_griseus (natJimenez/eukaryo_methods), a genome-scale metabolic model of an organism or community that the file does not name. It holds 9 reactions and 25 genes.
The model file names no subsystems; reactions are grouped by the subsystem or pathway that their identifiers have in BiGG, VMH, KEGG or MetaCyc, so a group may be only a fragment of its pathway.

- Cys Gly + H2O => L-Cysteine + Glycine in the cytosol. Alanyl aminopeptidase (cys-gly) (EC 3.4.11.1, 3.4.11.2, 3.4.11.23, 3.4.13.-, 3.4.13.18), encoded by EGV91697_1 or EGV93231_1 or EGV98389_1 or EGW02782_1 or EGW15127_1 or (EGV91697_1 and EGW05865_1 and EGW12440_1).
- ATP + Gamma-L-Glutamyl-L-cysteine + Glycine => ADP + Reduced glutathione + H+ + Phosphate in the cytosol. Glutathione synthetase (EC 6.3.2.3), encoded by EGW02765_1.
- Oxidized glutathione + H+ + NADPH <=> 2 Reduced glutathione + NADP+ in the cytosol. Glutathione oxidoreductase (EC 1.8.1.7), encoded by EGV98435_1 or EGW11733_1.
- 2 Reduced glutathione + Hydrogen peroxide => Oxidized glutathione + 2 H2O in the cytosol. Glutathione peridoxase (EC 1.11.1.9), encoded by EGV94592_1 or EGV97942_1 or EGV99484_1 or EGW00605_1 or EGW02209_1 or EGW08942_1.
- ATP + L-Cysteine + L-Glutamate => ADP + Gamma-L-Glutamyl-L-cysteine + H+ + Phosphate in the cytosol. Gamma-glutamylcysteine synthetase (EC 6.3.2.2), encoded by EGV93968_1 or (EGV93968_1 and EGV94179_1).
- 2 Reduced glutathione + Hydrogen peroxide => Oxidized glutathione + 2 H2O in the extracellular space. Glutathione peroxidase (EC 1.11.1.9), encoded by EGV96141_1 or EGV96142_1 or EGW08822_1 or EGW08823_1.
- Reduced glutathione + H2O => Cys Gly + L-Glutamate in the periplasm. Glutathione hydralase (periplasmic) (EC 3.4.19.13), encoded by EGW02763_1.
- Isocitrate + NADP+ <=> 2-Oxoglutarate + CO2 + NADPH in the cytosol. Isocitrate dehydrogenase (NADP) (EC 1.1.1.42), encoded by EGW13536_1.
- 5-Oxoproline + ATP + 2 H2O => ADP + L-Glutamate + H+ + Phosphate in the cytosol. 5-Oxoproline amidohydrolase (ATP-hydrolysing) (ir) (EC 3.5.2.9), encoded by EGV92723_1.

Genes: EGV91697_1, EGV93231_1, EGV98389_1, EGW02782_1, EGW15127_1, EGW05865_1, EGW12440_1, EGV93968_1, EGV94179_1, EGV98435_1, EGW11733_1, EGV96141_1, EGV96142_1, EGW08822_1, EGW08823_1, EGV94592_1, EGV97942_1, EGV99484_1, EGW00605_1, EGW02209_1, EGW08942_1, EGW02763_1, EGW02765_1, EGW13536_1, EGV92723_1